Path2Models BMID000000141268: Synthesis and degradation of ketone bodies
Organism: Methanosphaera stadtmanae (strain ATCC 43021 / DSM 3091 / JCM 11832 / MCB-3)
2 reactions and 2 genes.
The model assigns no subsystems; reactions are grouped by the KEGG pathway of their KEGG reaction, so a group may be only a fragment of its pathway. Arrows are two-way because the pipeline did not curate directions.

1. acetyl-CoA:acetoacetyl-CoA C-acetyltransferase (thioester-hydrolysing, carboxymethyl-forming) (MNXR2982_i), EC 2.3.3.10, 4.1.3.5
   H(+) + CoA + (3S)-3-hydroxy-3-methylglutaryl-CoA(5-) <=> acetoacetyl-CoA(4-) + H2O + acetyl-CoA(4-)  (intracellular)
   Genes: MSP_RS00580 [Msp_0117]

2. Acetyl-CoA:acetyl-CoA C-acetyltransferase (MNXR341_i), EC 2.3.1.16, 2.3.1.9
   CoA + acetoacetyl-CoA(4-) <=> 2 acetyl-CoA(4-)  (intracellular)
   Genes: MSP_RS00575 [Msp_0116]

Genes: MSP_RS00575, MSP_RS00580